Cardiolipin Biosynthesis CL(20:4(5Z,8Z,11Z,14Z)/18:1(9Z)/20:3(11Z,14Z,17Z)/16:0) (SMP0240996)

Organism: Homo sapiens
Category: Metabolite Pathway / Metabolic

Description
Cardiolipin (CL) is an important component of the inner mitochondrial membrane where it constitutes about 20% of the total lipid composition. It is essential for the optimal function of numerous enzymes that are involved in mitochondrial energy metabolism (Wikipedia). Cardiolipin biosynthesis occurs mainly in the mitochondria, but there also exists an alternative synthesis route for CDP-diacylglycerol that takes place in the endoplasmic reticulum. This second route may supplement this pathway. All membrane-localized enzymes are coloured dark green in the image. First, dihydroxyacetone phosphate (or glycerone phosphate) from glycolysis is used by the cytosolic enzyme glycerol-3-phosphate dehydrogenase [NAD(+)] to synthesize sn-glycerol 3-phosphate. Second, the mitochondrial outer membrane enzyme glycerol-3-phosphate acyltransferase esterifies an acyl-group to the sn-1 position of sn-glycerol 3-phosphate to form 1-acyl-sn-glycerol 3-phosphate (lysophosphatidic acid or LPA). Third, the enzyme 1-acyl-sn-glycerol-3-phosphate acyltransferase converts LPA into phosphatidic acid (PA or 1,2-diacyl-sn-glycerol 3-phosphate) by esterifying an acyl-group to the sn-2 position of the glycerol backbone. PA is then transferred to the inner mitochondrial membrane to continue cardiolipin synthesis. Fourth, magnesium-dependent phosphatidate cytidylyltransferase catalyzes the conversion of PA into CDP-diacylglycerol. Fifth, CDP-diacylglycerol--glycerol-3-phosphate 3-phosphatidyltransferase synthesizes phosphatidylglycerophosphate (PGP). Sixth, phosphatidylglycerophosphatase and protein-tyrosine phosphatase dephosphorylates PGP to form phosphatidylglycerol (PG). Last, cardiolipin synthase catalyzes the synthesis of cardiolipin by transferring a phosphatidyl group from a second CDP-diacylglycerol to PG. It requires a divalent metal cation cofactor.

Reactions among these elements
1. Dihydroxyacetone phosphate + NADH => Glycerol 3-phosphate + NAD; catalysed by Glycerol-3-phosphate dehydrogenase [NAD(+)], cytoplasmic (GPD1)
2. Arachidonyl-CoA + Glycerol 3-phosphate => Coenzyme A + LysoPA(20:4(5Z,8Z,11Z,14Z)/0:0); catalysed by Glycerol-3-phosphate acyltransferase (GPAM)
3. LysoPA(20:4(5Z,8Z,11Z,14Z)/0:0) + Oleoyl-CoA => PA(20:4(5Z,8Z,11Z,14Z)/18:1(9Z)) + Coenzyme A; catalysed by 1-Acyl-sn-glycerol-3-phosphate acyltransferase epsilon (AGPAT5)
4. Cytidine triphosphate + PA(20:4(5Z,8Z,11Z,14Z)/18:1(9Z)) => Pyrophosphate + CDP-DG(20:4(5Z,8Z,11Z,14Z)/18:1(9Z)); catalysed by Phosphatidate cytidylyltransferase 2 (CDS2)
5. CDP-DG(20:4(5Z,8Z,11Z,14Z)/18:1(9Z)) + Glycerol 3-phosphate => PGP(20:4(5Z,8Z,11Z,14Z)/18:1(9Z)) + Cytidine monophosphate; catalysed by CDP-diacylglycerol--glycerol-3-phosphate 3-phosphatidyltransferase, mitochondrial (PGS1)

Proteins
Glycerol-3-phosphate dehydrogenase [NAD(+)], cytoplasmic (GPD1, P21695); 1-Acyl-sn-glycerol-3-phosphate acyltransferase epsilon (AGPAT5, Q9NUQ2); Phosphatidate cytidylyltransferase 2 (CDS2, O95674); CDP-diacylglycerol--glycerol-3-phosphate 3-phosphatidyltransferase, mitochondrial (PGS1, Q32NB8); Phosphatidylglycerophosphatase and protein-tyrosine phosphatase 1 (PTPMT1, Q8WUK0); Cardiolipin synthase (CRLS1, Q9UJA2); Glycerol-3-phosphate acyltransferase

Genes in the diagram
GPAM

Metabolites
Arachidonyl-CoA; CDP-DG(20:4(5Z,8Z,11Z,14Z)/18:1(9Z)); Coenzyme A; Cytidine monophosphate; Cytidine triphosphate; Dihydroxyacetone phosphate; Glycerol 3-phosphate; Hydrogen Ion; LysoPA(20:4(5Z,8Z,11Z,14Z)/0:0); NAD; NADH; Oleoyl-CoA; PA(20:4(5Z,8Z,11Z,14Z)/18:1(9Z)); PG(16:0/16:0); PGP(20:4(5Z,8Z,11Z,14Z)/18:1(9Z)); Phosphate; Pyrophosphate; Water

References
PMID 16678169, PMID 21173190, PMID 22409430, PMID 16460752, PMID 24549054, PMID 7772607, PMID 14702039, PMID 17974005